AGORA2 Enterococcus faecium 9730357 1: Methionine and cysteine metabolism
Organism: Enterococcus faecium 9730357 1
12 reactions and 18 genes.

- S-Adenosyl-L-homocysteine + H2O <=> Adenine + S-Ribosyl-L-homocysteine in the cytosol. S-adenosylhomocysteine nucleosidase reversible (EC 3.2.2.9), encoded by SGA_RS06420 and SGA_RS06420.
- S-Ribosyl-L-homocysteine => 4,5-dihydroxy-2,3-pentanedione + L-homocysteine in the cytosol. S-ribosylhomocysteine cleavage enzyme (EC 4.4.1.21), encoded by SGA_RS06115.
- L-homocysteine + L-serine => L-cystathionine + H2O in the cytosol. Cystathionine Beta-Synthase (EC 4.2.1.22), encoded by 1157430.3.2157_5.peg or 1157430.3.602_8.peg.
- L-cystathionine + H2O => 2-Oxobutanoate + L-cysteine + Ammonium in the cytosol. Cystathionine G-Lyase (EC 4.4.1.1), encoded by SGA_RS06120.
- L-cysteine + H2O => Hydrogen sulfide + Ammonium + Pyruvate in the cytosol. Cysteine Desulfhydrase (EC 4.4.1.1), encoded by SGA_RS06120 or SGA_RS10110.
- O-Acetyl-L-serine + Hydrogen sulfide => Acetate + L-cysteine + H+ in the cytosol. cysteine synthase (EC 2.5.1.47), encoded by 1157430.3.2157_5.peg or 1157430.3.602_8.peg.
- O-Acetyl-L-serine + Reduced thioredoxin + thiosulfate(2-) <=> Acetate + L-cysteine + H+ + Sulfite + Oxidized thioredoxin in the cytosol. cysteine synthase (Thiosulfate) (EC 2.5.1.47), encoded by SGA_RS12150.
- L-Methionine Sulfoxide + Reduced thioredoxin <=> H2O + L-methionine + Oxidized thioredoxin in the cytosol. L-methionine-S-oxide reductase, reversible (EC 1.8.4.13, 1.8.4.14), encoded by SGA_RS03840 or SGA_RS05425 or SGA_RS13045.
- ATP + H2O + L-methionine => S-Adenosyl-L-methionine + phosphate + Diphosphate in the cytosol. Methionine Adenosyltransferase (EC 2.5.1.6), encoded by SGA_RS08475.
- 5 Methyltetrahydropteroyltri L glutamate + L-homocysteine => L-methionine + Tetrahydropteroyltri L glutamate in the cytosol. 5 methyltetrahydropteroyltriglutamate homocysteine S methyltransferase (EC 2.1.1.14), encoded by 1157430.3.1856_20.peg or 1157430.3.819_20.peg.
- Acetyl-CoA + L-serine => O-Acetyl-L-serine + CoA in the cytosol. Serine acetyltransferase (EC 2.3.1.30), encoded by 1157430.3.609_3.peg or 1157430.3.67_1.peg or 1157430.3.88_2.peg.
- L-serine => Ammonium + Pyruvate in the cytosol. L-Serine Ammonia-Lyase Ec:4.3.1.17, encoded by SGA_RS09165 and SGA_RS09170.